One subsystem of AGORA2 Escherichia coli APEC O1, a genome-scale metabolic model of Escherichia coli APEC O1, version 2.01: 15 reactions and 24 genes.

1. galactose-6-phosphate isomerase, EC 5.3.1.26
   6-Phospho-D-galactose <=> D-Tagatose 6-phosphate  (cytosol)
   Genes: WP_000151734.1 or APECO1_RS00340
   MetaNetX MNXR55526

2. Galactitol-1-phosphate dehydrogenase, EC 1.1.1.251
   Galactitol 1-phosphate + Nicotinamide adenine dinucleotide <=> proton + Nicotinamide adenine dinucleotide - reduced + D-Tagatose 6-phosphate  (cytosol)
   Genes: (WP_000844241.1 or APECO1_RS11715) or (APECO1_RS11715 or WP_000844241.1)
   MetaNetX MNXR2713

3. galactonate dehydratase, EC 4.2.1.6
   D-Galactonate => 2-Dehydro-3-deoxy-D-galactonate + Water  (cytosol)
   Genes: APECO1_RS21095 or APECO1_RS21095
   MetaNetX MNXR2500

4. 2-dehydro-3-deoxygalactonokinase, EC 2.7.1.58
   2-Dehydro-3-deoxy-D-galactonate + ATP => 2-Dehydro-3-deoxy-D-galactonate 6-phosphate + ADP + proton  (cytosol)
   Genes: APECO1_RS21105 or APECO1_RS21910
   MetaNetX MNXR33792

5. 2-dehydro-3-deoxy-6-phosphogalactonate aldolase, EC 4.1.2.21
   2-Dehydro-3-deoxy-D-galactonate 6-phosphate <=> Glyceraldehyde 3-phosphate + Pyruvate  (cytosol)
   Genes: (APECO1_RS21100 or APECO1_RS21905) or APECO1_RS17800
   MetaNetX MNXR55208

6. Tagatose-bisphosphate aldolase, EC 4.1.2.40
   D-Tagatose 1,6-biphosphate <=> Dihydroxyacetone phosphate + Glyceraldehyde 3-phosphate  (cytosol)
   Genes: APECO1_RS18150
   MetaNetX MNXR51075

7. galactitol-1-phosphate:NAD+ oxidoreductase
   Galactitol 1-phosphate + Nicotinamide adenine dinucleotide <=> L-Tagatose 6-phosphate + Nicotinamide adenine dinucleotide - reduced  (cytosol)
   Genes: WP_000844241.1 or APECO1_RS11715

8. 3-Ketolactose galactohydrolase
   3-Ketolactose + Water <=> 3-Keto-beta-D-galactose + beta D-glucose  (cytosol)
   Genes: APECO1_RS01825 or WP_000177871.1

9. b-galactosidase, EC 3.2.1.23
   Water + Lactose => D-Galactose + D-glucose  (cytosol)
   Genes: (APECO1_RS01825 or WP_000177871.1) or (APECO1_RS01825 or WP_000177871.1)
   MetaNetX MNXR93705

10. Galactokinase, EC 2.7.1.6
   ATP + D-Galactose => ADP + D-galactopyranose 1-phosphate + proton  (cytosol)
   Genes: WP_000053414.1 or APECO1_RS03655
   MetaNetX MNXR32659

11. Galactose-1-Phosphate Uridylyltransferase, EC 2.7.7.10, 2.7.7.64
   D-galactopyranose 1-phosphate + proton + UTP <=> Diphosphate + UDP-D-galactose(2-)  (cytosol)
   Genes: WP_000191502.1 or APECO1_RS03660
   Rhea 14212; KEGG R00502; MetaNetX MNXR100014

12. UDPglucose 4-Epimerase, EC 5.1.3.2
   UDPglucose <=> UDP-D-galactose(2-)  (cytosol)
   Genes: APECO1_RS03665 or WP_001265445.1
   KEGG R00291; MetaNetX MNXR105057

13. UDPglucose-Hexose-1-Phosphate Uridylyltransferase, EC 2.7.7.12
   D-galactopyranose 1-phosphate + UDPglucose <=> D-Glucose 1-phosphate + UDP-D-galactose(2-)  (cytosol)
   KEGG R00955; MetaNetX MNXR105090

14. UTP-Glucose-1-Phosphate Uridylyltransferase, EC 2.7.7.9
   D-Glucose 1-phosphate + proton + UTP <=> Diphosphate + UDPglucose  (cytosol)
   Genes: WP_000183060.1 or APECO1_RS11335 or WP_000718995.1 or APECO1_RS06545
   MetaNetX MNXR69105

15. 1,4-Lactone hydroxyacylhydrolase
   1,4-Lactone + Water <=> 4-Hydroxyacid + proton  (cytosol)
   Genes: WP_000635525.1

Subsystem: Galactose metabolism